One subsystem of AGORA 1.03 Blautia hydrogenotrophica DSM 10507, a genome-scale metabolic model of Blautia hydrogenotrophica DSM 10507: 23 reactions and 40 genes.

- L-aspartate(1-) + ATP => 4-Phospho-L-aspartate + ADP in the cytosol. aspartate kinase, irreversible, encoded by 476272.5.peg.2121.
- L-Aspartate 4-semialdehyde + NADP+ + phosphate <=> 4-Phospho-L-aspartate + H+ + NADPH in the cytosol. aspartate-semialdehyde dehydrogenase (EC 1.2.1.11), encoded by 476272.5.peg.363.
- Choline sulfate + H2O => Choline + H+ + sulfate in the cytosol. Choline sulfate sulfohydrolase (EC 3.1.6.6), encoded by 476272.5.peg.591.
- O2 + D-proline => 1-pyrroline-2-carboxylate + Hydrogen peroxide + H+ in the cytosol. pro-D[c]:oxygen oxidoreductase (deaminating), encoded by 476272.5.peg.1721 or 476272.5.peg.689.
- L-homoserine + NAD+ <=> L-Aspartate 4-semialdehyde + H+ + NADH in the cytosol. homoserine dehydrogenase (NADH), encoded by 476272.5.peg.1589 or 476272.5.peg.846.
- L-homoserine + NADP+ <=> L-Aspartate 4-semialdehyde + H+ + NADPH in the cytosol. homoserine dehydrogenase (NADPH) (EC 1.1.1.3), encoded by 476272.5.peg.1589 or 476272.5.peg.846.
- ATP + L-homoserine => ADP + H+ + O-phosphonato-L-homoserine(2-) in the cytosol. homoserine kinase (EC 2.7.1.39), encoded by 476272.5.peg.3056 or 476272.5.peg.847.
- H2O + O-phosphonato-L-homoserine(2-) => phosphate + L-threonine in the cytosol. Threonine Synthase (EC 4.2.3.1), encoded by 476272.5.peg.1634.
- L-threonine => acetaldehyde + Glycine in the cytosol. Threonine aldolase, encoded by 476272.5.peg.1734.
- Glycine + H+ + Lipoylprotein => S-Aminomethyldihydrolipoylprotein + CO2 in the cytosol. glycine-cleavage complex (EC 1.4.4.2), encoded by 476272.5.peg.1765 and 476272.5.peg.1766.
- S-Aminomethyldihydrolipoylprotein + 5,6,7,8-Tetrahydrofolate => Dihydrolipolprotein + 5,10-Methylenetetrahydrofolate + Ammonium in the cytosol. glycine cleavage complex (EC 2.1.2.10), encoded by 476272.5.peg.1763 and 476272.5.peg.1764.
- Dihydrolipolprotein + NAD+ => H+ + Lipoylprotein + NADH in the cytosol. glycine-cleavage complex (EC 1.8.1.4), encoded by (476272.5.peg.1764 and 476272.5.peg.1765 and 476272.5.peg.1766) or 476272.5.peg.1965 or 476272.5.peg.406.
- L-serine + 5,6,7,8-Tetrahydrofolate <=> Glycine + H2O + 5,10-Methylenetetrahydrofolate in the cytosol. Glycine Hydroxymethyltransferase, Reversible (EC 2.1.2.1), encoded by 476272.5.peg.1783 or 476272.5.peg.1891 or 476272.5.peg.3226 or 476272.5.peg.998.
- NAD+ + L-threonine => L-2-amino-3-oxobutanoic acid + H+ + NADH in the cytosol. L-threonine dehydrogenase (EC 1.1.1.103), no gene assigned.
- L-2-amino-3-oxobutanoic acid + H+ => ammonioacetone + CO2 in the cytosol. L-2-amino-3-oxobutanoate decarboxylation (spontaneous) (EC 1.1.1.381), no gene assigned.
- ammonioacetone + H+ + NADH => 1-Aminopropan-2-ol + NAD+ in the cytosol. aminopropanol dehydrogenase, no gene assigned.
- L-threonine => 2-Oxobutanoate + Ammonium in the cytosol. L-Threonine Deaminase (EC 4.3.1.19), encoded by 476272.5.peg.790.
- 3-Phospho-D-glycerate + NAD+ <=> 3-phosphonatooxypyruvate(3-) + H+ + NADH in the cytosol. 3-Phospho-D-glycerateNAD+ 2-oxidoreductase, encoded by 476272.5.peg.1774 or 476272.5.peg.1882 or 476272.5.peg.1938 or 476272.5.peg.21 or 476272.5.peg.2141 or 476272.5.peg.2185 or 476272.5.peg.2906 or 476272.5.peg.3033 or 476272.5.peg.3093 or 476272.5.peg.3212 or 476272.5.peg.3250 or 476272.5.peg.495 or 476272.5.peg.6.
- 3-phosphonatooxypyruvate(3-) + L-glutamate(1-) => 2-Oxoglutarate + O-Phospho-L-serine in the cytosol. Phosphoserine Transaminase (EC 2.6.1.52), encoded by 476272.5.peg.2562 or 476272.5.peg.496.
- H2O + O-Phospho-L-serine => phosphate + L-serine in the cytosol. Phosphoserine Phosphatase (L-Serine) (EC 3.1.3.3), no gene assigned.
- pyruvate + L-serine <=> L-alanine + 3-hydroxypyruvate in the cytosol. serine-pyruvate aminotransferase (EC 2.6.1.51), encoded by 476272.5.peg.1985.
- H2O + O2 + Sarcosine => formaldehyde + Glycine + Hydrogen peroxide in the cytosol. sarcosine oxidase (EC 1.5.3.1), encoded by 476272.5.peg.1719.
- D-serine => Ammonium + pyruvate in the cytosol. d_Serine deaminase (EC 4.3.1.18), encoded by 476272.5.peg.1262.

Genes: 476272.5.peg.363, 476272.5.peg.2121, 476272.5.peg.591, 476272.5.peg.1721, 476272.5.peg.689, 476272.5.peg.1765, 476272.5.peg.1766, 476272.5.peg.1763, 476272.5.peg.1764, 476272.5.peg.1965, 476272.5.peg.406, 476272.5.peg.1783, 476272.5.peg.1891, 476272.5.peg.3226, 476272.5.peg.998, 476272.5.peg.1589, 476272.5.peg.846, 476272.5.peg.3056, 476272.5.peg.847, 476272.5.peg.1774, 476272.5.peg.1882, 476272.5.peg.1938, 476272.5.peg.21, 476272.5.peg.2141, 476272.5.peg.2185, 476272.5.peg.2906, 476272.5.peg.3033, 476272.5.peg.3093, 476272.5.peg.3212, 476272.5.peg.3250, 476272.5.peg.495, 476272.5.peg.6, 476272.5.peg.2562, 476272.5.peg.496, 476272.5.peg.1719, 476272.5.peg.1262, 476272.5.peg.1985, 476272.5.peg.1734, 476272.5.peg.790, 476272.5.peg.1634

Subsystem: Glycine, serine, alanine, and threonine metabolism